ecYeastGEM_batch (CellFactory-ecYeastGEM) (daiki-ida/FastKnock): Transport (part 25 of 35)
Organism: Saccharomyces cerevisiae S288C
4745 reactions and 582 genes.
The model file names no subsystems; reactions are grouped by the subsystem or pathway that their identifiers have in BiGG, VMH, KEGG or MetaCyc, so a group may be only a fragment of its pathway.

reaction | equation | compartment | EC | gene rule | PMID
phosphatidyl-N-methylethanolamine methyltransferase (1-18:1, 2-18:1), ER membrane (No1) | S-adenosyl-L-methionine [endoplasmic reticulum membrane] + phosphatidyl-N-methylethanolamine (1-18:1, 2-18:1) [endoplasmic reticulum membrane] + 9.7012e-06 prot_P05375 [cytoplasm] => H+ [endoplasmic reticulum membrane] + S-adenosyl-L-homocysteine [endoplasmic reticulum membrane] + phosphatidyl-N,N-dimethylethanolamine (1-18:1, 2-18:1) [endoplasmic reticulum membrane] | several | - | OPI3 [YJR073C] | -
phosphatidyl-N,N-dimethylethanolamine methyltransferase (1-18:1, 2-18:1), ER membrane (No1) | S-adenosyl-L-methionine [endoplasmic reticulum membrane] + phosphatidyl-N,N-dimethylethanolamine (1-18:1, 2-18:1) [endoplasmic reticulum membrane] + 9.7012e-06 prot_P05375 [cytoplasm] => H+ [endoplasmic reticulum membrane] + S-adenosyl-L-homocysteine [endoplasmic reticulum membrane] + phosphatidylcholine (1-18:1, 2-18:1) [endoplasmic reticulum membrane] | several | - | OPI3 [YJR073C] | -
3-oxoacyl-ACP reductase (3-hydroxybutanoyl-ACP) (No1) | H+ [mitochondrion] + NADPH [mitochondrion] + acetoacetyl-ACP [mitochondrion] + 2.3641e-06 prot_P35731 [cytoplasm] => NADP(+) [mitochondrion] + 3-hydroxybutanoyl-ACP [mitochondrion] | several | - | OAR1 [YKL055C] | -
3-hydroxyacyl-thioester dehydratase (trans-but-2-enoyl-ACP) (No1) | 3-hydroxybutanoyl-ACP [mitochondrion] + 2.9551e-10 prot_P38790 [cytoplasm] => H2O [mitochondrion] + trans-but-2-enoyl-ACP [mitochondrion] | several | - | HTD2 [YHR067W] | -
enoyl-ACP reductase (butanoyl-ACP) (No1) | H+ [mitochondrion] + NADPH [mitochondrion] + trans-but-2-enoyl-ACP [mitochondrion] + 0.0064599 prot_P38071 [cytoplasm] => NADP(+) [mitochondrion] + butanoyl-ACP [mitochondrion] | several | - | ETR1 [YBR026C] | -
B-ketoacyl-ACP synthase (3-oxo-hexanoyl-ACP) (No1) | carboxyacetyl-ACP [mitochondrion] + H+ [mitochondrion] + butanoyl-ACP [mitochondrion] + 5.0413e-07 prot_P32463 [cytoplasm] + 5.0413e-07 prot_P39525 [cytoplasm] => carbon dioxide [mitochondrion] + ACP1 [mitochondrion] + 3-oxo-hexanoyl-ACP [mitochondrion] | several | - | CEM1 [YER061C] and ACP1 [YKL192C] | -
3-oxoacyl-ACP reductase (3-hydroxyhexanoyl-ACP) (No1) | H+ [mitochondrion] + NADPH [mitochondrion] + 3-oxo-hexanoyl-ACP [mitochondrion] + 2.3641e-06 prot_P35731 [cytoplasm] => NADP(+) [mitochondrion] + 3-hydroxyhexanoyl-ACP [mitochondrion] | several | - | OAR1 [YKL055C] | -
3-hydroxyacyl-thioester dehydratase (trans-hex-2-enoyl-ACP) (No1) | 3-hydroxyhexanoyl-ACP [mitochondrion] + 2.9551e-10 prot_P38790 [cytoplasm] => H2O [mitochondrion] + trans-hex-2-enoyl-ACP [mitochondrion] | several | - | HTD2 [YHR067W] | -
enoyl-ACP reductase (hexanoyl-ACP) (No1) | H+ [mitochondrion] + NADPH [mitochondrion] + trans-hex-2-enoyl-ACP [mitochondrion] + 0.0064599 prot_P38071 [cytoplasm] => NADP(+) [mitochondrion] + hexanoyl-ACP [mitochondrion] | several | - | ETR1 [YBR026C] | -
B-ketoacyl-ACP synthase (3-oxo-octanoyl-ACP) (No1) | carboxyacetyl-ACP [mitochondrion] + H+ [mitochondrion] + hexanoyl-ACP [mitochondrion] + 5.0413e-07 prot_P32463 [cytoplasm] + 5.0413e-07 prot_P39525 [cytoplasm] => carbon dioxide [mitochondrion] + ACP1 [mitochondrion] + 3-oxo-octanoyl-ACP [mitochondrion] | several | - | CEM1 [YER061C] and ACP1 [YKL192C] | -
3-oxoacyl-ACP reductase (3-hydroxyoctanoyl-ACP) (No1) | H+ [mitochondrion] + NADPH [mitochondrion] + 3-oxo-octanoyl-ACP [mitochondrion] + 2.3641e-06 prot_P35731 [cytoplasm] => NADP(+) [mitochondrion] + 3-hydroxyoctanoyl-ACP [mitochondrion] | several | - | OAR1 [YKL055C] | -
3-hydroxyacyl-thioester dehydratase (trans-oct-2-enoyl-ACP) (No1) | 3-hydroxyoctanoyl-ACP [mitochondrion] + 2.9551e-10 prot_P38790 [cytoplasm] => H2O [mitochondrion] + trans-oct-2-enoyl-ACP [mitochondrion] | several | - | HTD2 [YHR067W] | -
enoyl-ACP reductase (octanoyl-ACP) (No1) | H+ [mitochondrion] + NADPH [mitochondrion] + trans-oct-2-enoyl-ACP [mitochondrion] + 0.0064599 prot_P38071 [cytoplasm] => NADP(+) [mitochondrion] + octanoyl-ACP [mitochondrion] | several | - | ETR1 [YBR026C] | -
3-hydroxyacyl-thioester dehydratase (trans-oct-2-enoyl-ACP) (reversible) (No1) | H2O [mitochondrion] + trans-oct-2-enoyl-ACP [mitochondrion] + 2.9551e-10 prot_P38790 [cytoplasm] => 3-hydroxyoctanoyl-ACP [mitochondrion] | several | - | HTD2 [YHR067W] | -
3-hydroxyacyl-thioester dehydratase (trans-hex-2-enoyl-ACP) (reversible) (No1) | H2O [mitochondrion] + trans-hex-2-enoyl-ACP [mitochondrion] + 2.9551e-10 prot_P38790 [cytoplasm] => 3-hydroxyhexanoyl-ACP [mitochondrion] | several | - | HTD2 [YHR067W] | -
3-hydroxyacyl-thioester dehydratase (trans-but-2-enoyl-ACP) (reversible) (No1) | H2O [mitochondrion] + trans-but-2-enoyl-ACP [mitochondrion] + 2.9551e-10 prot_P38790 [cytoplasm] => 3-hydroxybutanoyl-ACP [mitochondrion] | several | - | HTD2 [YHR067W] | -
malonyl-CoA-ACP transacylase (reversible) (No1) | carboxyacetyl-ACP [mitochondrion] + coenzyme A [mitochondrion] + 0.00023148 prot_P32463 [cytoplasm] + 0.00023148 prot_Q12283 [cytoplasm] => malonyl-CoA [mitochondrion] + ACP1 [mitochondrion] | several | - | ACP1 [YKL192C] and MCT1 [YOR221C] | -
acyl-CoA oxidase (cis-hexadec-7-enoyl-CoA) (No1) | oxygen [peroxisome] + cis-hexadec-7-enoyl-CoA [peroxisome] + 3.2337e-05 prot_P13711 [cytoplasm] => hydrogen peroxide [peroxisome] + trans-2,cis-7-hexadecadienoyl-CoA [peroxisome] | several | - | POX1 [YGL205W] | -
2-enoyl-CoA hydratase (3-hydroxy-cis-hexadec-7-enoyl-CoA) (No1) | H2O [peroxisome] + trans-2,cis-7-hexadecadienoyl-CoA [peroxisome] + 7.1592e-07 prot_Q02207 [cytoplasm] => (R)-3-hydroxy-cis-hexadec-7-enoyl-CoA [peroxisome] | several | - | FOX2 [YKR009C] | -
3-hydroxyacyl-CoA dehydrogenase (3-oxo-cis-hexadec-7-enoyl-CoA) (No1) | NAD [peroxisome] + (R)-3-hydroxy-cis-hexadec-7-enoyl-CoA [peroxisome] + 7.1592e-07 prot_Q02207 [cytoplasm] => H+ [peroxisome] + NADH [peroxisome] + 3-oxo-cis-hexadec-7-enoyl-CoA [peroxisome] | several | - | FOX2 [YKR009C] | -
acetyl-CoA C-acyltransferase (cis-tetradec-5-enoyl-CoA) (No1) | coenzyme A [peroxisome] + 3-oxo-cis-hexadec-7-enoyl-CoA [peroxisome] + 1.8769e-05 prot_P27796 [cytoplasm] => acetyl-CoA [peroxisome] + cis-tetradec-5-enoyl-CoA [peroxisome] | several | - | POT1 [YIL160C] | -
acyl-CoA oxidase (cis-tetradec-5-enoyl-CoA) (No1) | oxygen [peroxisome] + cis-tetradec-5-enoyl-CoA [peroxisome] + 3.2337e-05 prot_P13711 [cytoplasm] => hydrogen peroxide [peroxisome] + trans-2,cis-5-tetradecadienoyl-CoA [peroxisome] | several | - | POX1 [YGL205W] | -
2-enoyl-CoA hydratase (3-hydroxy-cis-tetradec-5-enoyl-CoA) (No1) | H2O [peroxisome] + trans-2,cis-5-tetradecadienoyl-CoA [peroxisome] + 7.1592e-07 prot_Q02207 [cytoplasm] => (R)-3-hydroxy-cis-tetradec-5-enoyl-CoA [peroxisome] | several | - | FOX2 [YKR009C] | -
3-hydroxyacyl-CoA dehydrogenase (3-oxo-cis-tetradec-5-enoyl-CoA) (No1) | NAD [peroxisome] + (R)-3-hydroxy-cis-tetradec-5-enoyl-CoA [peroxisome] + 7.1592e-07 prot_Q02207 [cytoplasm] => H+ [peroxisome] + NADH [peroxisome] + 3-oxo-cis-tetradec-5-enoyl-CoA [peroxisome] | several | - | FOX2 [YKR009C] | -
acetyl-CoA C-acyltransferase (cis-dodec-3-enoyl-CoA) (No1) | coenzyme A [peroxisome] + 3-oxo-cis-tetradec-5-enoyl-CoA [peroxisome] + 1.8769e-05 prot_P27796 [cytoplasm] => acetyl-CoA [peroxisome] + cis-dodec-3-enoyl-CoA [peroxisome] | several | - | POT1 [YIL160C] | -
delta3,delta2-enoyl-CoA isomerase (cis-dodec-3-enoyl-CoA) (No1) | cis-dodec-3-enoyl-CoA [peroxisome] + 4.2735e-05 prot_Q05871 [cytoplasm] => trans-dodec-2-enoyl-CoA [peroxisome] | several | - | ECI1 [YLR284C] | -
delta3,delta2-enoyl-CoA isomerase (trans-2,cis-5-tetradecadienoyl-CoA) (No1) | trans-2,cis-5-tetradecadienoyl-CoA [peroxisome] + 4.2735e-05 prot_Q05871 [cytoplasm] => trans-3,cis-5-tetradecadienoyl-CoA [peroxisome] | several | - | ECI1 [YLR284C] | -
delta(3,5)-delta(2,4)-dienoyl-CoA isomerase (trans-3,cis-5-tetradecadienoyl-CoA) (No1) | trans-3,cis-5-tetradecadienoyl-CoA [peroxisome] + 4.2735e-05 prot_Q08558 [cytoplasm] => trans-2,trans-4-tetradecadienoyl-CoA [peroxisome] | several | - | DCI1 [YOR180C] | -
2,4-dienoyl-CoA reductase (trans-2,trans-4-tetradecadienoyl-CoA) (No1) | H+ [peroxisome] + NADPH [peroxisome] + trans-2,trans-4-tetradecadienoyl-CoA [peroxisome] + 2.924e-05 prot_P32573 [cytoplasm] => NADP(+) [peroxisome] + trans-tetradec-3-enoyl-CoA [peroxisome] | several | - | SPS19 [YNL202W] | -
delta3,delta2-enoyl-CoA isomerase (trans-tetradec-3-enoyl-CoA) (No1) | trans-tetradec-3-enoyl-CoA [peroxisome] + 4.2735e-05 prot_Q05871 [cytoplasm] => trans-tetradec-2-enoyl-CoA [peroxisome] | several | - | ECI1 [YLR284C] | -
PE phospholipase A2 (1-16:0, 2-16:1), lipid particle (No1) | H2O [lipid particle] + phosphatidylethanolamine (1-16:0, 2-16:1) [lipid particle] + 2.2584e-05 prot_P36165 [cytoplasm] => H+ [lipid particle] + palmitoleate [lipid particle] + 1-acylglycerophosphoethanolamine (16:0) [lipid particle] | several | - | TGL4 [YKR089C] | -
PA phosphatase (1-16:0, 2-16:1), vacuolar membrane (No1) | phosphatidate (1-16:0, 2-16:1) [vacuolar membrane] + H2O [vacuolar membrane] + 2.8735e-06 prot_Q05521 [cytoplasm] => phosphate [vacuolar membrane] + diglyceride (1-16:0, 2-16:1) [vacuolar membrane] | several | - | DPP1 [YDR284C] | -
PA phosphatase (1-16:0, 2-16:1), Golgi membrane (No1) | phosphatidate (1-16:0, 2-16:1) [Golgi membrane] + H2O [Golgi membrane] + 2.8735e-06 prot_Q04396 [cytoplasm] => phosphate [Golgi membrane] + diglyceride (1-16:0, 2-16:1) [Golgi membrane] | several | - | LPP1 [YDR503C] | -
DAG lipase (1-16:0, 2-16:1), lipid particle (No1) | diglyceride (1-16:0, 2-16:1) [lipid particle] + H2O [lipid particle] + 2.2584e-05 prot_P40308 [cytoplasm] => H+ [lipid particle] + palmitoleate [lipid particle] + 1-monoglyceride (16:0) [lipid particle] | several | - | TGL3 [YMR313C] | -
1-phosphatidyl-1D-myo-inositol 4,5-bisphosphate (1-16:0, 2-16:1) transport, cell envelope-ER membrane | 1-phosphatidyl-1D-myo-inositol 4,5-bisphosphate (1-16:0, 2-16:1) [cell envelope] => 1-phosphatidyl-1D-myo-inositol 4,5-bisphosphate (1-16:0, 2-16:1) [endoplasmic reticulum membrane] | several | - | - | -
1-phosphatidyl-1D-myo-inositol 4,5-bisphosphate (1-16:0, 2-16:1) transport, cell envelope-ER membrane (reversible) | 1-phosphatidyl-1D-myo-inositol 4,5-bisphosphate (1-16:0, 2-16:1) [endoplasmic reticulum membrane] => 1-phosphatidyl-1D-myo-inositol 4,5-bisphosphate (1-16:0, 2-16:1) [cell envelope] | several | - | - | -
PI 4,5-P2 phosphatase (1-16:0, 2-16:1), ER membrane (No1) | H2O [endoplasmic reticulum membrane] + 1-phosphatidyl-1D-myo-inositol 4,5-bisphosphate (1-16:0, 2-16:1) [endoplasmic reticulum membrane] + 2.5253e-05 prot_Q08227 [cytoplasm] => phosphate [endoplasmic reticulum membrane] + 1-phosphatidyl-1D-myo-inositol 4-phosphate (1-16:0, 2-16:1) [endoplasmic reticulum membrane] | several | - | INP54 [YOL065C] | -
1-phosphatidyl-1D-myo-inositol 4-phosphate (1-16:0, 2-16:1) transport, cell envelope-ER membrane (reversible) | 1-phosphatidyl-1D-myo-inositol 4-phosphate (1-16:0, 2-16:1) [endoplasmic reticulum membrane] => 1-phosphatidyl-1D-myo-inositol 4-phosphate (1-16:0, 2-16:1) [cell envelope] | several | - | - | -
1-phosphatidyl-1D-myo-inositol 4-phosphate (1-16:0, 2-16:1) transport, cell envelope-cytoplasm | 1-phosphatidyl-1D-myo-inositol 4-phosphate (1-16:0, 2-16:1) [cell envelope] => 1-phosphatidyl-1D-myo-inositol 4-phosphate (1-16:0, 2-16:1) [cytoplasm] | several | - | - | -
1-phosphatidyl-1D-myo-inositol 4-phosphate (1-16:0, 2-16:1) transport, cell envelope-cytoplasm (reversible) | 1-phosphatidyl-1D-myo-inositol 4-phosphate (1-16:0, 2-16:1) [cytoplasm] => 1-phosphatidyl-1D-myo-inositol 4-phosphate (1-16:0, 2-16:1) [cell envelope] | several | - | - | -
1-phosphatidyl-1D-myo-inositol 4-phosphate (1-16:0, 2-16:1) transport, cell envelope-ER membrane | 1-phosphatidyl-1D-myo-inositol 4-phosphate (1-16:0, 2-16:1) [cell envelope] => 1-phosphatidyl-1D-myo-inositol 4-phosphate (1-16:0, 2-16:1) [endoplasmic reticulum membrane] | several | - | - | -
PI 4-P phosphatase (1-16:0, 2-16:1), ER membrane (No1) | H2O [endoplasmic reticulum membrane] + 1-phosphatidyl-1D-myo-inositol 4-phosphate (1-16:0, 2-16:1) [endoplasmic reticulum membrane] + 3.3347e-07 prot_P32368 [cytoplasm] => phosphate [endoplasmic reticulum membrane] + 1-phosphatidyl-1D-myo-inositol (1-16:0, 2-16:1) [endoplasmic reticulum membrane] | several | - | SAC1 [YKL212W] | -
PI 4-P 5-kinase (1-16:0, 2-16:1), cell envelope (No1) | ATP [cell envelope] + 1-phosphatidyl-1D-myo-inositol 4-phosphate (1-16:0, 2-16:1) [cell envelope] + 0.00015525 prot_P38994 [cytoplasm] => H+ [cell envelope] + ADP [cell envelope] + 1-phosphatidyl-1D-myo-inositol 4,5-bisphosphate (1-16:0, 2-16:1) [cell envelope] | several | - | MSS4 [YDR208W] | -
PI phospholipase B (1-16:0, 2-16:1), cell envelope (No1) | 1-phosphatidyl-1D-myo-inositol (1-16:0, 2-16:1) [cell envelope] + H2O [cell envelope] + 2.6168e-07 prot_Q08108 [cytoplasm] => H+ [cell envelope] + palmitoleate [cell envelope] + 1-acylglycerophosphoinositol (16:0) [cell envelope] | several | - | PLB3 [YOL011W] | -
phosphatidylinositol 4-kinase (1-16:0, 2-16:1), vacuolar membrane (No1) | 1-phosphatidyl-1D-myo-inositol (1-16:0, 2-16:1) [vacuolar membrane] + ATP [vacuolar membrane] + 0.00010028 prot_P42951 [cytoplasm] => H+ [vacuolar membrane] + ADP [vacuolar membrane] + 1-phosphatidyl-1D-myo-inositol 4-phosphate (1-16:0, 2-16:1) [vacuolar membrane] | several | - | LSB6 [YJL100W] | -
phosphatidylinositol 3-kinase (1-16:0, 2-16:1), vacuolar membrane (No1) | 1-phosphatidyl-1D-myo-inositol (1-16:0, 2-16:1) [vacuolar membrane] + ATP [vacuolar membrane] + 1.7361 prot_P22219 [cytoplasm] + 1.7361 prot_P22543 [cytoplasm] => H+ [vacuolar membrane] + ADP [vacuolar membrane] + 1-phosphatidyl-1D-myo-inositol 3-phosphate (1-16:0, 2-16:1) [vacuolar membrane] | several | - | VPS15 [YBR097W] and VPS34 [YLR240W] | -
1-phosphatidyl-1D-myo-inositol 3-phosphate (1-16:0, 2-16:1) transport, vacuolar membrane-ER membrane | 1-phosphatidyl-1D-myo-inositol 3-phosphate (1-16:0, 2-16:1) [vacuolar membrane] => 1-phosphatidyl-1D-myo-inositol 3-phosphate (1-16:0, 2-16:1) [endoplasmic reticulum membrane] | several | - | - | -
1-phosphatidyl-1D-myo-inositol 3-phosphate (1-16:0, 2-16:1) transport, vacuolar membrane-ER membrane (reversible) | 1-phosphatidyl-1D-myo-inositol 3-phosphate (1-16:0, 2-16:1) [endoplasmic reticulum membrane] => 1-phosphatidyl-1D-myo-inositol 3-phosphate (1-16:0, 2-16:1) [vacuolar membrane] | several | - | - | -
1-phosphatidyl-1D-myo-inositol 3-phosphate (1-16:0, 2-16:1) transport, vacuolar membrane-Golgi membrane | 1-phosphatidyl-1D-myo-inositol 3-phosphate (1-16:0, 2-16:1) [vacuolar membrane] => 1-phosphatidyl-1D-myo-inositol 3-phosphate (1-16:0, 2-16:1) [Golgi membrane] | several | - | - | -
1-phosphatidyl-1D-myo-inositol 3-phosphate (1-16:0, 2-16:1) transport, vacuolar membrane-Golgi membrane (reversible) | 1-phosphatidyl-1D-myo-inositol 3-phosphate (1-16:0, 2-16:1) [Golgi membrane] => 1-phosphatidyl-1D-myo-inositol 3-phosphate (1-16:0, 2-16:1) [vacuolar membrane] | several | - | - | -
PI 3-P 5-kinase (1-16:0, 2-16:1), vacuolar membrane (No1) | ATP [vacuolar membrane] + 1-phosphatidyl-1D-myo-inositol 3-phosphate (1-16:0, 2-16:1) [vacuolar membrane] + 4.9781e-06 prot_P34756 [cytoplasm] => H+ [vacuolar membrane] + ADP [vacuolar membrane] + 1-phosphatidyl-1D-myo-inositol 3,5-bisphosphate (1-16:0, 2-16:1) [vacuolar membrane] | several | - | FAB1 [YFR019W] | -
1-phosphatidyl-1D-myo-inositol 3,5-bisphosphate (1-16:0, 2-16:1) transport, vacuolar membrane-cytoplasm | 1-phosphatidyl-1D-myo-inositol 3,5-bisphosphate (1-16:0, 2-16:1) [vacuolar membrane] => 1-phosphatidyl-1D-myo-inositol 3,5-bisphosphate (1-16:0, 2-16:1) [cytoplasm] | several | - | - | -
1-phosphatidyl-1D-myo-inositol 3,5-bisphosphate (1-16:0, 2-16:1) transport, vacuolar membrane-cytoplasm (reversible) | 1-phosphatidyl-1D-myo-inositol 3,5-bisphosphate (1-16:0, 2-16:1) [cytoplasm] => 1-phosphatidyl-1D-myo-inositol 3,5-bisphosphate (1-16:0, 2-16:1) [vacuolar membrane] | several | - | - | -
1-phosphatidyl-1D-myo-inositol 3,5-bisphosphate (1-16:0, 2-16:1) transport, vacuolar membrane-cell envelope | 1-phosphatidyl-1D-myo-inositol 3,5-bisphosphate (1-16:0, 2-16:1) [vacuolar membrane] => 1-phosphatidyl-1D-myo-inositol 3,5-bisphosphate (1-16:0, 2-16:1) [cell envelope] | several | - | - | -
1-phosphatidyl-1D-myo-inositol 3,5-bisphosphate (1-16:0, 2-16:1) transport, vacuolar membrane-cell envelope (reversible) | 1-phosphatidyl-1D-myo-inositol 3,5-bisphosphate (1-16:0, 2-16:1) [cell envelope] => 1-phosphatidyl-1D-myo-inositol 3,5-bisphosphate (1-16:0, 2-16:1) [vacuolar membrane] | several | - | - | -
PI 3,5-P2 phosphatase (1-16:0, 2-16:1), vacuolar membrane (No1) | H2O [vacuolar membrane] + 1-phosphatidyl-1D-myo-inositol 3,5-bisphosphate (1-16:0, 2-16:1) [vacuolar membrane] + 3.3347e-07 prot_P42837 [cytoplasm] + 3.3347e-07 prot_Q06708 [cytoplasm] => phosphate [vacuolar membrane] + 1-phosphatidyl-1D-myo-inositol 3-phosphate (1-16:0, 2-16:1) [vacuolar membrane] | several | - | VAC14 [YLR386W] and FIG4 [YNL325C] | -
PI 3-P phosphatase (1-16:0, 2-16:1), Golgi membrane (No1) | H2O [Golgi membrane] + 1-phosphatidyl-1D-myo-inositol 3-phosphate (1-16:0, 2-16:1) [Golgi membrane] + 3.3347e-07 prot_P32368 [cytoplasm] => phosphate [Golgi membrane] + 1-phosphatidyl-1D-myo-inositol (1-16:0, 2-16:1) [Golgi membrane] | several | - | SAC1 [YKL212W] | -
phosphatidylinositol 4-kinase (1-16:0, 2-16:1), Golgi membrane (No1) | 1-phosphatidyl-1D-myo-inositol (1-16:0, 2-16:1) [Golgi membrane] + ATP [Golgi membrane] + 0.00010028 prot_P39104 [cytoplasm] + 0.00010028 prot_Q06389 [cytoplasm] => H+ [Golgi membrane] + ADP [Golgi membrane] + 1-phosphatidyl-1D-myo-inositol 4-phosphate (1-16:0, 2-16:1) [Golgi membrane] | several | - | FRQ1 [YDR373W] and PIK1 [YNL267W] | -
PI 4-P phosphatase (1-16:0, 2-16:1), Golgi membrane (No1) | H2O [Golgi membrane] + 1-phosphatidyl-1D-myo-inositol 4-phosphate (1-16:0, 2-16:1) [Golgi membrane] + 3.3347e-07 prot_P32368 [cytoplasm] => phosphate [Golgi membrane] + 1-phosphatidyl-1D-myo-inositol (1-16:0, 2-16:1) [Golgi membrane] | several | - | SAC1 [YKL212W] | -
inositolphosphotransferase (PI (1-16:0, 2-16:1) MIPC-A (C24)) (No1) | mannosylinositol phosphorylceramide A (C24) [Golgi] + 1-phosphatidyl-1D-myo-inositol (1-16:0, 2-16:1) [Golgi membrane] + 2.8144e-07 prot_P38954 [cytoplasm] => inositol phosphomannosylinositol phosphoceramide A (C24) [Golgi] + diglyceride (1-16:0, 2-16:1) [Golgi membrane] | several | - | IPT1 [YDR072C] | -
inositolphosphotransferase (PI (1-16:0, 2-16:1) MIPC-A (C26)) (No1) | mannosylinositol phosphorylceramide A (C26) [Golgi] + 1-phosphatidyl-1D-myo-inositol (1-16:0, 2-16:1) [Golgi membrane] + 2.8144e-07 prot_P38954 [cytoplasm] => inositol phosphomannosylinositol phosphoceramide A (C26) [Golgi] + diglyceride (1-16:0, 2-16:1) [Golgi membrane] | several | - | IPT1 [YDR072C] | -
inositolphosphotransferase (PI (1-16:0, 2-16:1) MIPC-B' (C24)) (No1) | mannosylinositol phosphorylceramide B' (C24) [Golgi] + 1-phosphatidyl-1D-myo-inositol (1-16:0, 2-16:1) [Golgi membrane] + 2.8144e-07 prot_P38954 [cytoplasm] => inositol phosphomannosylinositol phosphoceramide B' (C24) [Golgi] + diglyceride (1-16:0, 2-16:1) [Golgi membrane] | several | - | IPT1 [YDR072C] | -
inositolphosphotransferase (PI (1-16:0, 2-16:1) MIPC-B' (C26)) (No1) | mannosylinositol phosphorylceramide B' (C26) [Golgi] + 1-phosphatidyl-1D-myo-inositol (1-16:0, 2-16:1) [Golgi membrane] + 2.8144e-07 prot_P38954 [cytoplasm] => inositol phosphomannosylinositol phosphoceramide B' (C26) [Golgi] + diglyceride (1-16:0, 2-16:1) [Golgi membrane] | several | - | IPT1 [YDR072C] | -
inositolphosphotransferase (PI (1-16:0, 2-16:1) MIPC-B (C24)) (No1) | mannosylinositol phosphorylceramide B (C24) [Golgi] + 1-phosphatidyl-1D-myo-inositol (1-16:0, 2-16:1) [Golgi membrane] + 2.8144e-07 prot_P38954 [cytoplasm] => inositol phosphomannosylinositol phosphoceramide B (C24) [Golgi] + diglyceride (1-16:0, 2-16:1) [Golgi membrane] | several | - | IPT1 [YDR072C] | -
inositolphosphotransferase (PI (1-16:0, 2-16:1) MIPC-B (C26)) (No1) | mannosylinositol phosphorylceramide B (C26) [Golgi] + 1-phosphatidyl-1D-myo-inositol (1-16:0, 2-16:1) [Golgi membrane] + 2.8144e-07 prot_P38954 [cytoplasm] => inositol phosphomannosylinositol phosphoceramide B (C26) [Golgi] + diglyceride (1-16:0, 2-16:1) [Golgi membrane] | several | - | IPT1 [YDR072C] | -
inositolphosphotransferase (PI (1-16:0, 2-16:1) MIPC-C (C24)) (No1) | mannosylinositol phosphorylceramide C (C24) [Golgi] + 1-phosphatidyl-1D-myo-inositol (1-16:0, 2-16:1) [Golgi membrane] + 2.8144e-07 prot_P38954 [cytoplasm] => inositol phosphomannosylinositol phosphoceramide C (C24) [Golgi] + diglyceride (1-16:0, 2-16:1) [Golgi membrane] | several | - | IPT1 [YDR072C] | -
inositolphosphotransferase (PI (1-16:0, 2-16:1) MIPC-C (C26)) (No1) | mannosylinositol phosphorylceramide C (C26) [Golgi] + 1-phosphatidyl-1D-myo-inositol (1-16:0, 2-16:1) [Golgi membrane] + 2.8144e-07 prot_P38954 [cytoplasm] => inositol phosphomannosylinositol phosphoceramide C (C26) [Golgi] + diglyceride (1-16:0, 2-16:1) [Golgi membrane] | several | - | IPT1 [YDR072C] | -
inositolphosphotransferase (PI (1-16:0, 2-16:1) MIPC-D (C24)) (No1) | mannosylinositol phosphorylceramide D (C24) [Golgi] + 1-phosphatidyl-1D-myo-inositol (1-16:0, 2-16:1) [Golgi membrane] + 2.8144e-07 prot_P38954 [cytoplasm] => inositol phosphomannosylinositol phosphoceramide D (C24) [Golgi] + diglyceride (1-16:0, 2-16:1) [Golgi membrane] | several | - | IPT1 [YDR072C] | -
inositolphosphotransferase (PI (1-16:0, 2-16:1) MIPC-D (C26)) (No1) | mannosylinositol phosphorylceramide D (C26) [Golgi] + 1-phosphatidyl-1D-myo-inositol (1-16:0, 2-16:1) [Golgi membrane] + 2.8144e-07 prot_P38954 [cytoplasm] => inositol phosphomannosylinositol phosphoceramide D (C26) [Golgi] + diglyceride (1-16:0, 2-16:1) [Golgi membrane] | several | - | IPT1 [YDR072C] | -
PI 3-P phosphatase (1-16:0, 2-16:1), ER membrane (No1) | H2O [endoplasmic reticulum membrane] + 1-phosphatidyl-1D-myo-inositol 3-phosphate (1-16:0, 2-16:1) [endoplasmic reticulum membrane] + 3.3347e-07 prot_P32368 [cytoplasm] => phosphate [endoplasmic reticulum membrane] + 1-phosphatidyl-1D-myo-inositol (1-16:0, 2-16:1) [endoplasmic reticulum membrane] | several | - | SAC1 [YKL212W] | -
isoamyl acetate transport | isoamyl acetate [cytoplasm] => isoamyl acetate [extracellular] | several | - | - | -
isobutyl acetate transport | isobutyl acetate [cytoplasm] => isobutyl acetate [extracellular] | several | - | - | -
L-aspartate transport | H+ [vacuole] + L-aspartate [vacuole] => H+ [cytoplasm] + L-aspartate [cytoplasm] | several | - | AVT6 [YER119C] | -
L-cystine transport | H+ [vacuole] + L-cystine [vacuole] => H+ [cytoplasm] + L-cystine [cytoplasm] | several | - | ERS1 [YCR075C] | -
L-glutamate transport | H+ [vacuole] + L-glutamate [vacuole] => H+ [cytoplasm] + L-glutamate [cytoplasm] | several | - | AVT6 [YER119C] | -
L-lactate transport | (S)-lactate [extracellular] + H+ [extracellular] => (S)-lactate [cytoplasm] + H+ [cytoplasm] | several | - | JEN1 [YKL217W] | -
L-lactate transport | (S)-lactate [cytoplasm] => (S)-lactate [mitochondrion] | several | - | JEN1 [YKL217W] | -
L-lactate transport (reversible) | (S)-lactate [mitochondrion] => (S)-lactate [cytoplasm] | several | - | JEN1 [YKL217W] | -
maltose transport | H+ [extracellular] + maltose [extracellular] => H+ [cytoplasm] + maltose [cytoplasm] | several | - | MAL31 [YBR298C] or MPH2 [YDL247W] or MAL11 [YGR289C] or MPH3 [YJR160C] | -
N,N'-diformyldityrosine transport | N,N'-diformyldityrosine [cytoplasm] => N,N'-diformyldityrosine [extracellular] | several | - | DTR1 [YBR180W] | -
NAD transport | NAD [cytoplasm] => NAD [mitochondrion] | several | - | YEA6 [YEL006W] or YIA6 [YIL006W] | -
NAD transport | dAMP [mitochondrion] + NAD [cytoplasm] => dAMP [cytoplasm] + NAD [mitochondrion] | several | - | YIA6 [YIL006W] | -
NAD transport | AMP [mitochondrion] + NAD [cytoplasm] => AMP [cytoplasm] + NAD [mitochondrion] | several | - | YIA6 [YIL006W] | -
NAD transport | dGMP [mitochondrion] + NAD [cytoplasm] => dGMP [cytoplasm] + NAD [mitochondrion] | several | - | YIA6 [YIL006W] | -
phenethyl acetate transport | phenethyl acetate [cytoplasm] => phenethyl acetate [extracellular] | several | - | - | -
phosphate transport | H+ [extracellular] + phosphate [extracellular] => H+ [cytoplasm] + phosphate [cytoplasm] | several | - | PHO89 [YBR296C] or PHO87 [YCR037C] or PHO90 [YJL198W] or PHO84 [YML123C] or PHO91 [YNR013C] | -
phosphate transport | H+ [cytoplasm] + phosphate [cytoplasm] => H+ [mitochondrion] + phosphate [mitochondrion] | several | - | PIC2 [YER053C] or MIR1 [YJR077C] | -
S-adenosyl-L-methionine transport | H+ [extracellular] + S-adenosyl-L-methionine [extracellular] => H+ [cytoplasm] + S-adenosyl-L-methionine [cytoplasm] | several | - | SAM3 [YPL274W] | -
S-methylmethionine permease | H+ [extracellular] + S-methyl-L-methionine [extracellular] => H+ [cytoplasm] + S-methyl-L-methionine [cytoplasm] | several | - | MMP1 [YLL061W] | -
sodium proton antiporter | H+ [extracellular] + sodium [cytoplasm] => H+ [cytoplasm] + sodium [extracellular] | several | - | NHX1 [YDR456W] or NHA1 [YLR138W] | -
sulfate uniport | sulphate [extracellular] => sulphate [cytoplasm] | several | - | SUL1 [YBR294W] or SUL2 [YLR092W] | -
Putative sulfate transporter YPR003C | sulphate [cytoplasm] => sulphate [endoplasmic reticulum] | several | - | YPR003C | -
Putative sulfate transporter YPR003C (reversible) | sulphate [endoplasmic reticulum] => sulphate [cytoplasm] | several | - | YPR003C | -
thiamine diphosphate transport | TDP [cytoplasm] => TDP [mitochondrion] | several | - | TPC1 [YGR096W] | -
UDPgalactose transport | UDP-D-galactose [cytoplasm] => UDP-D-galactose [Golgi] | several | - | HUT1 [YPL244C] | -
uracil transport | H+ [extracellular] + uracil [extracellular] => H+ [cytoplasm] + uracil [cytoplasm] | several | - | FUR4 [YBR021W] | -
uridine transport | H+ [extracellular] + uridine [extracellular] => H+ [cytoplasm] + uridine [cytoplasm] | several | - | FUI1 [YBL042C] | -
UTP/UMP antiport | 2 H+ [cytoplasm] + UMP [mitochondrion] + UTP [cytoplasm] => 2 H+ [mitochondrion] + UMP [cytoplasm] + UTP [mitochondrion] | several | - | RIM2 [YBR192W] | -
water diffusion | H2O [extracellular] => H2O [cytoplasm] | several | - | AQY2 [YLL052C] or AQY1 [YPR192W] | -
ADP transport | ADP [cytoplasm] => ADP [nucleus] | several | - | - | -
ADP transport | ADP [cytoplasm] => ADP [endoplasmic reticulum] | several | - | - | -
AMP transport | AMP [nucleus] => AMP [cytoplasm] | several | - | - | -
ATP diffusion | ATP [cytoplasm] => ATP [nucleus] | several | - | - | -
ATP transport | ATP [cytoplasm] => ATP [endoplasmic reticulum] | several | - | - | -
CO2 transport | carbon dioxide [cytoplasm] => carbon dioxide [endoplasmic reticulum] | several | - | - | -
CO2 transport | carbon dioxide [nucleus] => carbon dioxide [cytoplasm] | several | - | - | -
CO2 transport | carbon dioxide [cytoplasm] => carbon dioxide [peroxisome] | several | - | - | -
CO2 transport | carbon dioxide [cytoplasm] => carbon dioxide [mitochondrion] | several | - | - | -
CO2 transport | carbon dioxide [cytoplasm] => carbon dioxide [extracellular] | several | - | - | -
coenzyme A transport | coenzyme A [cytoplasm] => coenzyme A [endoplasmic reticulum] | several | - | - | -
coenzyme A transport | coenzyme A [cytoplasm] => coenzyme A [nucleus] | several | - | - | -
coenzyme A transport | coenzyme A [peroxisome] => coenzyme A [cytoplasm] | several | - | - | -
deoxyadenosine transport | 2'-deoxyadenosine [extracellular] => 2'-deoxyadenosine [cytoplasm] | several | - | - | -
deoxycytidine transport | deoxycytidine [extracellular] => deoxycytidine [cytoplasm] | several | - | - | -
deoxyguanosine transport | 2'-deoxyguanosine [extracellular] => 2'-deoxyguanosine [cytoplasm] | several | - | - | -
deoxyinosine transport | 2'-deoxyinosine [extracellular] => 2'-deoxyinosine [cytoplasm] | several | - | - | -
deoxyuridine transport | 2'-deoxyuridine [extracellular] => 2'-deoxyuridine [cytoplasm] | several | - | FUI1 [YBL042C] | -
diphosphate transport | diphosphate [cytoplasm] => diphosphate [peroxisome] | several | - | - | -
GDP transport | GDP [Golgi] => GDP [cytoplasm] | several | - | - | -
GDP transport | GDP [cytoplasm] => GDP [nucleus] | several | - | - | -
guanosine transport | guanosine [extracellular] => guanosine [cytoplasm] | several | - | - | -
guanosine transport | guanosine [cytoplasm] => guanosine [mitochondrion] | several | - | - | -
guanosine phosphorylase (No1) | guanosine [mitochondrion] + phosphate [mitochondrion] + 4.7081e-06 prot_Q05788 [cytoplasm] => alpha-D-ribose 1-phosphate(2-) [mitochondrion] + guanine [mitochondrion] | several | - | PNP1 [YLR209C] | -
guanosine phosphorylase (reversible) (No1) | alpha-D-ribose 1-phosphate(2-) [mitochondrion] + guanine [mitochondrion] + 1.7581e-06 prot_Q05788 [cytoplasm] => guanosine [mitochondrion] + phosphate [mitochondrion] | several | - | PNP1 [YLR209C] | -
guanine transport (reversible) | guanine [mitochondrion] => guanine [cytoplasm] | several | - | - | -
guanine transport | guanine [cytoplasm] => guanine [mitochondrion] | several | - | - | -
guanine transport (reversible) | guanine [cytoplasm] + H+ [cytoplasm] => guanine [extracellular] + H+ [extracellular] | several | - | FCY2 [YER056C] or FCY21 [YER060W] or FCY22 [YER060W-A] or TPN1 [YGL186C] | -
guanine transport | guanine [extracellular] + H+ [extracellular] => guanine [cytoplasm] + H+ [cytoplasm] | several | - | FCY2 [YER056C] or FCY21 [YER060W] or FCY22 [YER060W-A] or TPN1 [YGL186C] | -
H+ diffusion | H+ [extracellular] => H+ [cytoplasm] | several | - | - | -
H+ diffusion | H+ [cytoplasm] => H+ [endoplasmic reticulum] | several | - | - | -
H+ diffusion | H+ [cytoplasm] => H+ [Golgi] | several | - | - | -
H+ diffusion | H+ [cytoplasm] => H+ [lipid particle] | several | - | - | -
H+ diffusion | H+ [cytoplasm] => H+ [nucleus] | several | - | - | -
H+ diffusion | H+ [cytoplasm] => H+ [peroxisome] | several | - | - | -
H+ diffusion | H+ [cytoplasm] => H+ [vacuole] | several | - | - | -
hydrogen peroxide transport | hydrogen peroxide [cytoplasm] => hydrogen peroxide [nucleus] | several | - | - | -
inosine transport | inosine [extracellular] => inosine [cytoplasm] | several | - | - | -
NADPH transport | NADPH [cytoplasm] => NADPH [endoplasmic reticulum] | several | - | - | -
NH3 transport | ammonium [cytoplasm] => ammonium [mitochondrion] | several | - | - | -
NMN transport | NMN [extracellular] => NMN [cytoplasm] | several | - | - | -
NMN transport | NMN [cytoplasm] => NMN [nucleus] | several | - | - | -
NMN transport (reversible) | NMN [nucleus] => NMN [cytoplasm] | several | - | - | -
NMN transport | NMN [cytoplasm] => NMN [peroxisome] | several | - | - | -
NMN transport (reversible) | NMN [peroxisome] => NMN [cytoplasm] | several | - | - | -
O2 transport | oxygen [cytoplasm] => oxygen [endoplasmic reticulum] | several | - | - | -
O2 transport | oxygen [cytoplasm] => oxygen [mitochondrion] | several | - | - | -
O2 transport | oxygen [extracellular] => oxygen [cytoplasm] | several | - | - | -
O2 transport | oxygen [cytoplasm] => oxygen [peroxisome] | several | - | - | -
oxidized glutathione uniport | glutathione disulfide [extracellular] => glutathione disulfide [cytoplasm] | several | - | OPT1 [YJL212C] | -
phosphate transport | phosphate [cytoplasm] => phosphate [vacuole] | several | - | PHO91 [YNR013C] | -
pyrophosphate transport | diphosphate [cytoplasm] => diphosphate [mitochondrion] | several | - | - | -
ribose transporter | D-ribose [extracellular] => D-ribose [cytoplasm] | several | - | HXT7 [YDR342C] or HXT4 [YHR092C] | -
water diffusion | H2O [cytoplasm] => H2O [endoplasmic reticulum] | several | - | AQY2 [YLL052C] or AQY1 [YPR192W] | -
water diffusion | H2O [cytoplasm] => H2O [Golgi] | several | - | - | -
water diffusion | H2O [cytoplasm] => H2O [mitochondrion] | several | - | - | -
water diffusion | H2O [cytoplasm] => H2O [nucleus] | several | - | - | -
water diffusion | H2O [cytoplasm] => H2O [peroxisome] | several | - | - | -
water diffusion | H2O [cytoplasm] => H2O [vacuole] | several | - | - | -
xanthosine transport | xanthosine [extracellular] => xanthosine [cytoplasm] | several | - | - | -
coenzyme A: cytoplasm to LP | coenzyme A [cytoplasm] => coenzyme A [lipid particle] | several | - | - | -
proton leak | H+ [cytoplasm] => H+ [mitochondrion] | several | - | - | -
H+ transport, cytoplasm-ER membrane | H+ [cytoplasm] => H+ [endoplasmic reticulum membrane] | several | - | - | -
H2O transport, cytoplasm-ER membrane | H2O [cytoplasm] => H2O [endoplasmic reticulum membrane] | several | - | AQY2 [YLL052C] or AQY1 [YPR192W] | -
CO2 transport, cytoplasm-ER membrane | carbon dioxide [cytoplasm] => carbon dioxide [endoplasmic reticulum membrane] | several | - | - | -
coenzyme A transport, cytoplasm-ER membrane | coenzyme A [cytoplasm] => coenzyme A [endoplasmic reticulum membrane] | several | - | - | -
NADPH transport, cytoplasm-ER membrane | NADPH [cytoplasm] => NADPH [endoplasmic reticulum membrane] | several | - | - | -
O2 transport, cytoplasm-ER membrane | oxygen [cytoplasm] => oxygen [endoplasmic reticulum membrane] | several | - | - | -
NADH transport, cytoplasm-ER membrane | NADH [cytoplasm] => NADH [endoplasmic reticulum membrane] | several | - | - | -
NAD transport, cytoplasm-ER membrane | NAD [cytoplasm] => NAD [endoplasmic reticulum membrane] | several | - | - | -
diphosphate transport, cytoplasm-ER membrane | diphosphate [cytoplasm] => diphosphate [endoplasmic reticulum membrane] | several | - | - | -
phosphate transport, cytoplasm-ER membrane | phosphate [cytoplasm] => phosphate [endoplasmic reticulum membrane] | several | - | - | -
CMP transport, cytoplasm-ER membrane | CMP [cytoplasm] => CMP [endoplasmic reticulum membrane] | several | - | - | -
ATP transport, cytoplasm-ER membrane | ATP [cytoplasm] => ATP [endoplasmic reticulum membrane] | several | - | - | -
AMP transport, cytoplasm-ER membrane | AMP [cytoplasm] => AMP [endoplasmic reticulum membrane] | several | - | - | -
NADPH transport, cytoplasm-lipid particle | NADPH [cytoplasm] => NADPH [lipid particle] | several | - | - | -
ATP transport, cytoplasm-lipid particle | ATP [cytoplasm] => ATP [lipid particle] | several | - | - | -
AMP transport, cytoplasm-lipid particle | AMP [cytoplasm] => AMP [lipid particle] | several | - | - | -
diphosphate transport, cytoplasm-lipid particle | diphosphate [cytoplasm] => diphosphate [lipid particle] | several | - | - | -
H2O transport, cytoplasm-lipid particle | H2O [cytoplasm] => H2O [lipid particle] | several | - | - | -
ATP transport, cytoplasm-cell envelope | ATP [cytoplasm] => ATP [cell envelope] | several | - | - | -
ADP transport, cytoplasm-cell envelope | ADP [cytoplasm] => ADP [cell envelope] | several | - | - | -
H+ transport, cytoplasm-cell envelope | H+ [cytoplasm] => H+ [cell envelope] | several | - | - | -
H2O transport, cytoplasm-cell envelope | H2O [cytoplasm] => H2O [cell envelope] | several | - | AQY2 [YLL052C] or YLL053C or AQY1 [YPR192W] | -
phosphate transport, cytoplasm-cell envelope | phosphate [cytoplasm] => phosphate [cell envelope] | several | - | PHO87 [YCR037C] or PHO90 [YJL198W] or PHO84 [YML123C] | -
H2O transport, cytoplasm-vacuolar membrane | H2O [cytoplasm] => H2O [vacuolar membrane] | several | - | - | -
phosphate transport, cytoplasm-vacuolar membrane | phosphate [cytoplasm] => phosphate [vacuolar membrane] | several | - | PHO91 [YNR013C] | -
H+ transport, cytoplasm-vacuolar membrane | H+ [cytoplasm] => H+ [vacuolar membrane] | several | - | - | -
ATP transport, cytoplasm-vacuolar membrane | ATP [cytoplasm] => ATP [vacuolar membrane] | several | - | - | -
ADP transport, cytoplasm-vacuolar membrane | ADP [cytoplasm] => ADP [vacuolar membrane] | several | - | - | -
carbon dioxide transport, cytoplasm-vacuolar membrane | carbon dioxide [cytoplasm] => carbon dioxide [vacuolar membrane] | several | - | - | -
H2O transport, cytoplasm-Golgi membrane | H2O [cytoplasm] => H2O [Golgi membrane] | several | - | - | -
phosphate transport, cytoplasm-Golgi membrane | phosphate [cytoplasm] => phosphate [Golgi membrane] | several | - | - | -
H+ transport, cytoplasm-Golgi membrane | H+ [cytoplasm] => H+ [Golgi membrane] | several | - | - | -
carbon dioxide transport, cytoplasm-Golgi membrane | carbon dioxide [cytoplasm] => carbon dioxide [Golgi membrane] | several | - | - | -
ATP transport, cytoplasm-Golgi membrane | ATP [cytoplasm] => ATP [Golgi membrane] | several | - | - | -
ADP transport, cytoplasm-Golgi membrane | ADP [cytoplasm] => ADP [Golgi membrane] | several | - | - | -
H2O transport, cytoplasm-mitochondrial membrane | H2O [cytoplasm] => H2O [mitochondrial membrane] | several | - | - | -
carbon dioxide transport, cytoplasm-mitochondrial membrane | carbon dioxide [cytoplasm] => carbon dioxide [mitochondrial membrane] | several | - | - | -
coenzyme A transport, mitochondrial membrane-cytoplasm | coenzyme A [mitochondrial membrane] => coenzyme A [cytoplasm] | several | - | LEU5 [YHR002W] | -